A KEGG organism pathway
Organism: Alteromonas stellipolaris LMG 21861 (Prokaryotes > Bacteria > other Gammaproteobacteria > Alteromonas)
Derived from the reference map by orthology, which does not show that the pathway is active here.

Genes
* AVL57_10985: flagellar hook-basal body protein FliE [K02408]
* AVL57_10980: flagellar M-ring protein FliF [K02409]
* AVL57_10975: flagellar motor switch protein FliG [K02410]
* AVL57_10970: flagellar assembly protein FliH [K02411]
* fliI (AVL57_10965): flagellar protein export ATPase FliI [K02412; EC 7.4.2.8]
* AVL57_10960: flagellar export protein FliJ [K02413]
* AVL57_10955: hypothetical protein [K02414]
* AVL57_01565: flagellar basal body-associated protein FliL [K02415]
* fliL (AVL57_10950): flagellar basal body-associated protein FliL [K02415]
* AVL57_10945: flagellar motor switch protein FliM [K02416]
* AVL57_10940: flagellar motor switch protein FliN [K02417]
* AVL57_10935: cell wall biogenesis protein [K02418]
* AVL57_10930: flagellar biosynthesis protein flip [K02419]
* AVL57_10925: flagellar biosynthetic protein FliQ [K02420]
* AVL57_10920: flagellar biosynthetic protein FliR [K02421]
* AVL57_10910: flagellar biosynthesis protein FlhA [K02400]
* AVL57_10915: flagellar biosynthetic protein FlhB [K02401]
* AVL57_11215: flagellar biosynthesis protein FlgA [K02386]
* flgB (AVL57_11200): flagellar biosynthesis protein FlgB [K02387]
* AVL57_11195: flagellar basal-body rod protein FlgC [K02388]
* AVL57_11190: flagellar biosynthesis protein FlgD [K02389]
* AVL57_11185: flagellar biosynthesis protein FlgE [K02390]
* AVL57_11180: flagellar biosynthesis protein FlgF [K02391]
* flgG (AVL57_11175): flagellar basal-body rod protein FlgG [K02392]
* AVL57_03400: flagellar biosynthesis protein FlgH [K02393]
* AVL57_11170: flagellar biosynthesis protein FlgH [K02393]
* AVL57_11165: flagellar biosynthesis protein FlgI [K02394]
* AVL57_11160: glucosaminidase [K02395]
* AVL57_11155: flagellar biosynthesis protein FlgK [K02396]
* AVL57_11150: flagellar biosynthesis protein FlgL [K02397]
* AVL57_11230: flagellar biosynthesis protein FlgP [K09860]
* AVL57_18690: flagellar protein MotX [K21217]
* AVL57_10315: hypothetical protein [K21218]
* AVL57_11005: flagellin [K02406]
* AVL57_11130: flagellin [K02406]
* AVL57_11135: flagellin [K02406]
* AVL57_11140: flagellin [K02406]
* AVL57_11120: flagellar hook protein [K02407]
* AVL57_11115: flagellar protein FliS [K02422]
* AVL57_14180: flagellar motor protein PomA [K02556]
* motB (AVL57_14175): flagellar motor protein MotB [K02557]
* AVL57_11220: flagellar biosynthesis anti-sigma factor FlgM [K02398]
* AVL57_11225: flagellar biosynthesis protein FlgN [K02399]
* AVL57_04680: RNA polymerase subunit sigma-70 [K03086]
* AVL57_11000: Fis family transcriptional regulator [K10941]
* AVL57_10990: Fis family transcriptional regulator [K10943]
* AVL57_10895: RNA polymerase subunit sigma-70 [K02405]

Name of this pathway: Flagellar assembly - Alteromonas stellipolaris LMG 21861
KEGG pathway asq02040
Class: Cellular Processes > Cell motility

Related pathways
* Bacterial chemotaxis; Bacterial secretion system
